One subsystem of EMBL GEMs Clostridium papyrosolvens DSM 2782, a genome-scale metabolic model of Clostridium papyrosolvens DSM 2782: 42 reactions and 22 genes.
The model file names no subsystems; reactions are grouped by the subsystem or pathway that their identifiers have in BiGG, VMH, KEGG or MetaCyc, so a group may be only a fragment of its pathway.

1. Acetyl-CoA carboxylase, EC 6.4.1.2
   Acetyl-CoA + ATP + Bicarbonate → ADP + H+ + Malonyl-CoA + Phosphate  (cytosol)
   Genes: WP_004615852.1 and WP_004615853.1 and WP_004615855.1 and WP_004615857.1

2. Malonyl-CoA-ACP transacylase, EC 2.3.1.86
   Acyl carrier protein + Malonyl-CoA ⇌ CoA + Malonyl-[acyl-carrier protein]  (cytosol)
   Genes: WP_004616559.1 or WP_004618168.1 or WP_004620394.1 or WP_081580203.1 or (WP_004616559.1 and WP_004616961.1) or (WP_004620394.1 and WP_004620396.1)

3. Beta-ketoacyl-ACP synthase, EC 2.3.1.86
   Acetyl-ACP + H+ + Malonyl-[acyl-carrier protein] → Acyl carrier protein + Acetoacetyl-ACP + CO2  (cytosol)
   Genes: WP_004619781.1 or WP_004619783.1 or WP_004620393.1 or WP_004620397.1 or (WP_004620393.1 and WP_004620397.1)

4. Acetyl-CoA ACP transacylase, EC 2.3.1.86
   Acyl carrier protein + Acetyl-CoA ⇌ Acetyl-ACP + CoA  (cytosol)
   Genes: WP_004619783.1 or WP_004620393.1 or WP_004621523.1 or WP_004621526.1 or (WP_004616961.1 and WP_004621523.1) or (WP_004620393.1 and WP_004620396.1)

5. Beta-ketoacyl-ACP synthase (2), EC 2.3.1.180
   Acetyl-CoA + H+ + Malonyl-[acyl-carrier protein] → Acetoacetyl-ACP + CO2 + CoA  (cytosol)
   Genes: WP_004619783.1 or WP_004620393.1 or WP_004621523.1 or WP_004621526.1 or (WP_004620393.1 and WP_004620397.1)

6. 3-hydroxy-myristoyl-ACP synthesis
   Dodecanoyl-ACP (n-C12:0ACP) + 2 H+ + Malonyl-[acyl-carrier protein] + NADPH → (R)-3-Hydroxytetradecanoyl-[acyl-carrier protein] + Acyl carrier protein + CO2 + NADP+  (cytosol)
   Genes: WP_004620393.1 and WP_004620395.1 and WP_004620397.1

7. Malonyl-ACP decarboxylase, EC 4.1.1.87
   H+ + Malonyl-[acyl-carrier protein] → Acetyl-ACP + CO2  (cytosol)
   Genes: WP_004619783.1 or WP_004620393.1 or WP_004620397.1

8. Acyl-CoA dehydrogenase (butanoyl-CoA), EC 1.3.99.3
   Butanoyl-CoA + FAD ⇌ Crotonoyl-CoA + FADH2  (cytosol)
   Genes: WP_004619556.1

9. 3-hydroxyacyl-CoA dehydratase (3-hydroxybutanoyl-CoA), EC 4.2.1.55
   (S)-3-Hydroxybutanoyl-CoA ⇌ Crotonoyl-CoA + H2O  (cytosol)
   Genes: WP_004618599.1 or WP_004619352.1

10. Acyl-CoA dehydrogenase (hexanoyl-CoA), EC 1.3.99.3
   FAD + Hexanoyl-CoA (n-C6:0CoA) ⇌ FADH2 + Trans-Hex-2-enoyl-CoA  (cytosol)
   Genes: WP_004619556.1

11. 3-hydroxyacyl-CoA dehydratase (3-hydroxyhexanoyl-CoA), EC 4.2.1.74
   (S)-3-Hydroxyhexanoyl-CoA ⇌ H2O + Trans-Hex-2-enoyl-CoA  (cytosol)
   Genes: WP_004618599.1

12. Acyl-CoA dehydrogenase (octanoyl-CoA), EC 1.3.99.3
   FAD + Octanoyl-CoA (n-C8:0CoA) ⇌ FADH2 + Trans-Oct-2-enoyl-CoA  (cytosol)
   Genes: WP_004619556.1

13. 3-hydroxyacyl-CoA dehydratase (3-hydroxyoctanoyl-CoA), EC 4.2.1.74
   (S)-3-Hydroxyoctanoyl-CoA ⇌ H2O + Trans-Oct-2-enoyl-CoA  (cytosol)
   Genes: WP_004618599.1

14. Acyl-CoA dehydrogenase (decanoyl-CoA), EC 1.3.99.3
   Decanoyl-CoA (n-C10:0CoA) + FAD ⇌ Trans-Dec-2-enoyl-CoA + FADH2  (cytosol)
   Genes: WP_004619556.1

15. 3-hydroxyacyl-CoA dehydratase (3-hydroxydecanoyl-CoA), EC 4.2.1.74
   (S)-3-Hydroxydecanoyl-CoA ⇌ Trans-Dec-2-enoyl-CoA + H2O  (cytosol)
   Genes: WP_004618599.1

16. Acyl-CoA dehydrogenase (dodecanoyl-CoA), EC 1.3.99.3
   Dodecanoyl-CoA (n-C12:0CoA) + FAD → Trans-Dodec-2-enoyl-CoA + FADH2  (cytosol)
   Genes: WP_004619556.1

17. 3-hydroxyacyl-CoA dehydratase (3-hydroxydodecanoyl-CoA), EC 4.2.1.74
   (S)-3-Hydroxydodecanoyl-CoA ⇌ Trans-Dodec-2-enoyl-CoA + H2O  (cytosol)
   Genes: WP_004618599.1

18. Acyl-CoA dehydrogenase (tetradecanoyl-CoA), EC 1.3.99.3
   FAD + Tetradecanoyl-CoA (n-C14:0CoA) ⇌ FADH2 + Trans-Tetradec-2-enoyl-CoA  (cytosol)
   Genes: WP_004619556.1

19. 3-cis-2-trans-enoyl-CoA isomerase, EC 5.3.3.8
   Tetradecenoyl-CoA (n-C14:1CoA) ⇌ Trans-Tetradec-2-enoyl-CoA  (cytosol)
   Genes: WP_004616578.1

20. 3-hydroxyacyl-CoA dehydratase (3-hydroxytetradecanoyl-CoA), EC 4.2.1.74
   (S)-3-Hydroxytetradecanoyl-CoA ⇌ H2O + Trans-Tetradec-2-enoyl-CoA  (cytosol)
   Genes: WP_004618599.1

21. Acyl-CoA dehydrogenase (hexadecanoyl-CoA), EC 1.3.99.3
   FAD + Palmitoyl-CoA (n-C16:0CoA) ⇌ FADH2 + Trans-Hexadec-2-enoyl-CoA  (cytosol)
   Genes: WP_004619556.1

22. 3-cis-2-trans-enoyl-CoA isomerase, EC 5.3.3.8
   Hexadecenoyl-CoA (n-C16:1CoA) ⇌ Trans-Hexadec-2-enoyl-CoA  (cytosol)
   Genes: WP_004616578.1

23. 3-hydroxyacyl-CoA dehydratase (3-hydroxyhexadecanoyl-CoA), EC 4.2.1.74
   (S)-3-Hydroxyhexadecanoyl-CoA ⇌ H2O + Trans-Hexadec-2-enoyl-CoA  (cytosol)
   Genes: WP_004618599.1

24. Acyl-CoA dehydrogenase (octadecanoyl-CoA)
   FAD + Stearoyl-CoA (n-C18:0CoA) ⇌ FADH2 + Trans-Octadec-2-enoyl-CoA  (cytosol)
   Genes: WP_004619556.1

25. 3-cis-2-trans-enoyl-CoA isomerase, EC 5.3.3.8
   Octadecenoyl-CoA (n-C18:1CoA) ⇌ Trans-Octadec-2-enoyl-CoA  (cytosol)
   Genes: WP_004616578.1

26. 3-hydroxyacyl-CoA dehydratase (3-hydroxyoctadecanoyl-CoA), EC 4.2.1.134
   (S)-3-Hydroxyoctadecanoyl-CoA ⇌ H2O + Trans-Octadec-2-enoyl-CoA  (cytosol)
   Genes: WP_004618599.1

27. 3-hydroxyacyl-CoA dehydrogenase (acetoacetyl-CoA), EC 1.1.1.35
   Acetoacetyl-CoA + H+ + NADH ⇌ (S)-3-Hydroxybutanoyl-CoA + NAD+  (cytosol)
   Genes: WP_004618599.1 or WP_081580232.1

28. 3-hydroxyacyl-CoA dehydrogenase (acetoacetyl-CoA), EC 1.1.1.35
   (S)-3-Hydroxybutanoyl-CoA + NAD+ → Acetoacetyl-CoA + H+ + NADH  (cytosol)
   Genes: WP_004616578.1 or WP_004618599.1

29. 3-hydroxyacyl-CoA dehydrogenase (3-oxohexanoyl-CoA), EC 1.1.1.35
   3-Oxohexanoyl-CoA + H+ + NADH ⇌ (S)-3-Hydroxyhexanoyl-CoA + NAD+  (cytosol)
   Genes: WP_004618599.1 or WP_081580232.1

30. 3-hydroxyacyl-CoA dehydrogenase (3-oxohexanoyl-CoA), EC 1.1.1.35
   (S)-3-Hydroxyhexanoyl-CoA + NAD+ → 3-Oxohexanoyl-CoA + H+ + NADH  (cytosol)
   Genes: WP_004616578.1 or WP_004618599.1

31. 3-hydroxyacyl-CoA dehydrogenase (3-oxooctanoyl-CoA), EC 1.1.1.35
   3-Oxooctanoyl-CoA + H+ + NADH ⇌ (S)-3-Hydroxyoctanoyl-CoA + NAD+  (cytosol)
   Genes: WP_004618599.1 or WP_081580232.1

32. 3-hydroxyacyl-CoA dehydrogenase (3-oxooctanoyl-CoA), EC 1.1.1.35
   (S)-3-Hydroxyoctanoyl-CoA + NAD+ → 3-Oxooctanoyl-CoA + H+ + NADH  (cytosol)
   Genes: WP_004616578.1 or WP_004618599.1

33. 3-hydroxyacyl-CoA dehydrogenase (3-oxodecanoyl-CoA), EC 1.1.1.35
   3-Oxodecanoyl-CoA + H+ + NADH ⇌ (S)-3-Hydroxydecanoyl-CoA + NAD+  (cytosol)
   Genes: WP_004618599.1 or WP_081580232.1

34. 3-hydroxyacyl-CoA dehydrogenase (3-oxodecanoyl-CoA), EC 1.1.1.35
   (S)-3-Hydroxydecanoyl-CoA + NAD+ → 3-Oxodecanoyl-CoA + H+ + NADH  (cytosol)
   Genes: WP_004616578.1 or WP_004618599.1

35. 3-hydroxyacyl-CoA dehydrogenase (3-oxododecanoyl-CoA), EC 1.1.1.35
   3-Oxododecanoyl-CoA + H+ + NADH ⇌ (S)-3-Hydroxydodecanoyl-CoA + NAD+  (cytosol)
   Genes: WP_004618599.1 or WP_081580232.1

36. 3-hydroxyacyl-CoA dehydrogenase (3-oxododecanoyl-CoA), EC 1.1.1.35
   (S)-3-Hydroxydodecanoyl-CoA + NAD+ → 3-Oxododecanoyl-CoA + H+ + NADH  (cytosol)
   Genes: WP_004616578.1 or WP_004618599.1

37. 3-hydroxyacyl-CoA dehydrogenase (3-oxotetradecanoyl-CoA), EC 1.1.1.35
   3-Oxotetradecanoyl-CoA + H+ + NADH ⇌ (S)-3-Hydroxytetradecanoyl-CoA + NAD+  (cytosol)
   Genes: WP_004618599.1 or WP_081580232.1

38. 3-hydroxyacyl-CoA dehydrogenase (3-oxotetradecanoyl-CoA), EC 1.1.1.35
   (S)-3-Hydroxytetradecanoyl-CoA + NAD+ → 3-Oxotetradecanoyl-CoA + H+ + NADH  (cytosol)
   Genes: WP_004616578.1 or WP_004618599.1

39. 3-hydroxyacyl-CoA dehydrogenase (3-oxohexadecanoyl-CoA), EC 1.1.1.35
   3-Oxohexadecanoyl-CoA + H+ + NADH ⇌ (S)-3-Hydroxyhexadecanoyl-CoA + NAD+  (cytosol)
   Genes: WP_004618599.1 or WP_081580232.1

40. 3-hydroxyacyl-CoA dehydrogenase (3-oxohexadecanoyl-CoA), EC 1.1.1.35
   (S)-3-Hydroxyhexadecanoyl-CoA + NAD+ → 3-Oxohexadecanoyl-CoA + H+ + NADH  (cytosol)
   Genes: WP_004616578.1 or WP_004618599.1

41. 3-hydroxyacyl-CoA dehydrogenase (3-oxooctadecanoyl-CoA), peroxisomal, EC 1.1.1.35
   3-Oxooctadecanoyl-CoA + H+ + NADH ⇌ (S)-3-Hydroxyoctadecanoyl-CoA + NAD+  (cytosol)
   Genes: WP_004618599.1 or WP_081580232.1

42. 3-hydroxyacyl-CoA dehydrogenase (3-oxooctadecanoyl-CoA), EC 1.1.1.35
   (S)-3-Hydroxyoctadecanoyl-CoA + NAD+ → 3-Oxooctadecanoyl-CoA + H+ + NADH  (cytosol)
   Genes: WP_004616578.1 or WP_004618599.1

Genes: WP_004615852.1, WP_004615853.1, WP_004615855.1, WP_004615857.1, WP_004619556.1, WP_004619783.1, WP_004620393.1, WP_004621523.1, WP_004621526.1, WP_004616961.1, WP_004620396.1, WP_004616578.1, WP_004618599.1, WP_004619352.1, WP_081580232.1, WP_004619781.1, WP_004620397.1, WP_004620395.1, WP_004616559.1, WP_004618168.1, WP_004620394.1, WP_081580203.1

Subsystem: Membrane Lipid Metabolism